One subsystem of C_aerofaciens (behzadk/ParaGEM), a genome-scale metabolic model of an organism or community that the file does not name: 15 reactions and 9 genes.
The model file names no subsystems; reactions are grouped by the subsystem or pathway that their identifiers have in BiGG, VMH, KEGG or MetaCyc, so a group may be only a fragment of its pathway.

- S-Adenosyl-L-homocysteine + H2O ⇌ Adenosine + L-Homocysteine in the cytosol. Adenosylhomocysteinase (EC 3.3.1.1), no gene assigned.
- 5-Methyltetrahydrofolate + L-Homocysteine → H+ + L-Methionine + 5,6,7,8-Tetrahydrofolate in the cytosol. Methionine synthase (EC 2.1.1.13), encoded by EBA40217_1.
- ATP + H2O + L-Methionine → S-Adenosyl-L-methionine + Phosphate + Diphosphate in the cytosol. Methionine adenosyltransferase (EC 2.5.1.6), encoded by EBA40359_1.
- H2O + L-Methionine → 2-Oxobutanoate + Ammonium + Methanethiol in the cytosol. Methionine g lyase (EC 4.4.1.11), encoded by EBA40464_1.
- S-Adenosyl-L-homocysteine + H2O → Adenine + S-Ribosyl-L-homocysteine in the cytosol. S-adenosylhomocysteine nucleosidase (EC 3.2.2.9), encoded by EBA39778_1.
- S-Ribosyl-L-homocysteine → 4,5-dihydroxy-2,3-pentanedione + L-Homocysteine in the cytosol. S-ribosylhomocysteine cleavage enzyme (EC 4.4.1.21), encoded by EBA38517_1.
- 4,5-dihydroxy-2,3-pentanedione → H2O + 4-hydroxy-5-methyl-3(2H)-furanone in the cytosol. 4,5-dihydroxy-2,3-pentanedione cyclization (spontaneous), spontaneous (no gene).
- Acetyl-CoA + L-Homoserine ⇌ CoA + O Acetyl L homoserine in the cytosol. Homoserine O trans acetylase (EC 2.3.1.31), encoded by EBA39601_1 or EBA40792_1.
- Hydrogen sulfide + O Acetyl L homoserine → Acetate + H+ + L-Homocysteine in the cytosol. O acetylhomoserine  thiol  lyase (EC 2.5.1.49), encoded by EBA40556_1 or EBA40792_1.
- L-Cysteine + O Acetyl L homoserine → Acetate + L-Cystathionine + H+ in the cytosol. Metb1 (EC 2.5.1.48), encoded by EBA40464_1.
- L-Cystathionine + H2O → L-Homocysteine + Ammonium + Pyruvate in the cytosol. Cystathionine b-lyase (EC 4.4.1.8), encoded by EBA40103_1.
- L-Homoserine + Succinyl-CoA → CoA + O-Succinyl-L-homoserine in the cytosol. Homoserine O-succinyltransferase (EC 2.3.1.46), encoded by EBA39601_1.
- L-Cysteine + O-Succinyl-L-homoserine → L-Cystathionine + H+ + Succinate in the cytosol. O-succinylhomoserine lyase (L-cysteine) (EC 2.5.1.48), encoded by EBA40464_1 or EBA40792_1.
- Hydrogen sulfide + O-Succinyl-L-homoserine → H+ + L-Homocysteine + Succinate in the cytosol. O-succinylhomoserine lyase (H2S) (EC 2.5.1.48), encoded by EBA40464_1 or EBA40792_1.
- H2O + O-Succinyl-L-homoserine → 2-Oxobutanoate + H+ + Ammonium + Succinate in the cytosol. O succinylhomoserine lyase  elimination   reversible (EC 4.2.99.9), encoded by EBA40464_1.

Subsystem: Methionine Metabolism